Biosynthesis of amino acids in Yarrowia lipolytica (part 1 of 2)
Subsystem of v4.1.2 (Halion1/dFBA-Y.lipo), a genome-scale metabolic model of Yarrowia lipolytica. It holds 138 reactions and 97 genes.

1. 2-deoxy-D-arabino-heptulosonate 7-phosphate synthetase (y000020), EC 2.5.1.54
   D-erythrose 4-phosphate + H2O + phosphoenolpyruvate => 7-phospho-2-dehydro-3-deoxy-D-arabino-heptonic acid + phosphate  (mitochondrion)
   Genes: YALI0B20020g or YALI0C06952g

2. 2-methylcitrate synthase (y000028), EC 2.3.3.1
   H2O + oxaloacetate + propionyl-CoA => 2-methylcitrate + CoA + H+  (mitochondrion)
   Genes: YALI0E00638g or YALI0E02684g
   Evidence: PMID 16332871

3. 2-oxo-4-methyl-3-carboxypentanoate decarboxylation (y000030), EC 2.6.1.42
   (2S)-2-isopropyl-3-oxosuccinate + H+ => 4-methyl-2-oxopentanoate + CO2  (mitochondrion)
   Genes: YALI0D01265g
   Note: Reaction included due to orthology and bidirectional BLAST with S. cerevisiae gene, added by getModelFromHomology

4. leucine transaminase (y000700), EC 2.6.1.42
   2-oxoglutarate + L-leucine <=> 4-methyl-2-oxopentanoate + L-glutamate  (mitochondrion)
   Genes: YALI0D01265g
   Evidence: PMID 8798704
   Note: Reaction included due to orthology and bidirectional BLAST with S. cerevisiae gene, added by getModelFromHomology

5. acteylornithine transaminase (y000118), EC 2.6.1.11
   2-acetamido-5-oxopentanoate + L-glutamate => 2-oxoglutarate + N(2)-acetyl-L-ornithine  (mitochondrion)
   Genes: YALI0D22847g
   Note: Reaction included due to orthology and bidirectional BLAST with S. cerevisiae gene, added by getModelFromHomology

6. isoleucine transaminase (y000664), EC 2.6.1.42
   2-oxoglutarate + L-isoleucine <=> (S)-3-methyl-2-oxopentanoate + L-glutamate  (mitochondrion)
   Genes: YALI0D01265g
   Evidence: PMID 8798704
   Note: Reaction included due to orthology and bidirectional BLAST with S. cerevisiae gene, added by getModelFromHomology

7. aspartate transaminase (y000217), EC 2.6.1.1
   L-glutamate + oxaloacetate => 2-oxoglutarate + L-aspartate  (mitochondrion)
   Genes: YALI0B02178g or YALI0F29337g
   Evidence: PMID 1482685
   Note: Reaction included due to orthology with S. cerevisiae gene

8. L-alanine transaminase (y000674), EC 2.6.1.2
   2-oxoglutarate + L-alanine <=> L-glutamate + pyruvate  (mitochondrion)
   Genes: YALI0D06325g
   Note: Reaction included due to orthology and bidirectional BLAST with S. cerevisiae gene, added by getModelFromHomology

9. N-acteylglutamate synthase (y000761), EC 2.3.1.1, 2.3.1.35
   acetyl-CoA + L-glutamate => CoA + H+ + N-acetyl-L-glutamate  (mitochondrion)
   Genes: YALI0E13057g
   Note: Reaction included due to bidirectional BLAST with S. cerevisiae gene, added by getModelFromHomology

10. acetylglutamate kinase (y000115), EC 1.2.1.38, 2.7.2.8
   ATP + N-acetyl-L-glutamate => ADP + N-acetyl-L-gamma-glutamyl phosphate  (mitochondrion)
   Genes: YALI0B17666g
   Note: Reaction included due to orthology and bidirectional BLAST with S. cerevisiae gene, added by getModelFromHomology

11. N-acetyl-g-glutamyl-phosphate reductase (y000759), EC 1.2.1.38, 2.7.2.8
   H+ + N-acetyl-L-gamma-glutamyl phosphate + NADPH => 2-acetamido-5-oxopentanoate + NADP(+) + phosphate  (mitochondrion)
   Genes: YALI0B17666g
   Note: Reaction included due to orthology and bidirectional BLAST with S. cerevisiae gene, added by getModelFromHomology

12. isocitrate dehydrogenase (y002131), EC 1.1.1.42
   isocitrate + NADP(+) => 2-oxoglutarate + CO2 + NADPH  (mitochondrion)
   Genes: YALI0F04095g
   Evidence: PMID 1989987, 8099357
   Note: Reaction included due to bidirectional BLAST with S. cerevisiae gene, added by getModelFromHomology

13. L-erythro-4-hydroxyglutamate:2-oxoglutarate aminotransferase (y000682), EC 2.6.1.1
   2-oxoglutarate + erythro-4-hydroxy-L-glutamic acid => L-glutamate + 4-hydroxy-2-oxoglutarate  (mitochondrion)
   Genes: YALI0B02178g or YALI0F29337g
   Note: Reaction included due to orthology with S. cerevisiae gene

14. ornithine transacetylase (y000818), EC 2.3.1.1, 2.3.1.35
   L-glutamate + N(2)-acetyl-L-ornithine => N-acetyl-L-glutamate + ornithine  (mitochondrion)
   Genes: YALI0E13057g
   Note: Reaction included due to bidirectional BLAST with S. cerevisiae gene, added by getModelFromHomology

15. valine transaminase, mitochondiral (y001088), EC 2.6.1.42
   2-oxoglutarate + L-valine <=> 3-methyl-2-oxobutanoate + L-glutamate  (mitochondrion)
   Genes: YALI0D01265g
   Evidence: PMID 9748245
   Note: Reaction included due to orthology and bidirectional BLAST with S. cerevisiae gene, added by getModelFromHomology

16. 2-isopropylmalate synthase (y000025), EC 2.3.3.13
   3-methyl-2-oxobutanoate + acetyl-CoA + H2O => CoA + H+ + 2-isopropylmalate  (mitochondrion)
   Genes: YALI0B07447g
   Evidence: PMID 6090272
   Note: Reaction included due to bidirectional BLAST with S. cerevisiae gene, added by getModelFromHomology

17. homocitrate synthase (y001838), EC 2.3.3.14
   2-oxoglutarate + acetyl-CoA + H2O => CoA + H+ + homocitrate  (mitochondrion)
   Genes: YALI0F31075g
   Note: Reaction included due to orthology and bidirectional BLAST with S. cerevisiae gene, added by getModelFromHomology

18. 2-methylcitrate dehydratase (y000027), EC 4.2.1.36
   homocitrate <=> but-1-ene-1,2,4-tricarboxylic acid + H2O  (mitochondrion)
   Genes: YALI0E02728g
   Evidence: PMID 5908136
   Note: Reaction included due to orthology and bidirectional BLAST with S. cerevisiae gene, added by getModelFromHomology

19. homoacontinate hydratase (y000542), EC 4.2.1.36
   but-1-ene-1,2,4-tricarboxylic acid + H2O <=> homoisocitrate  (mitochondrion)
   Genes: YALI0E02728g
   Evidence: PMID 2507177
   Note: Reaction included due to orthology and bidirectional BLAST with S. cerevisiae gene, added by getModelFromHomology

20. homoisocitrate dehydrogenase (y000545), EC 1.1.1.87
   homoisocitrate + NAD => 2-oxoadipic acid + CO2 + H+ + NADH  (mitochondrion)
   Genes: YALI0D10593g
   Evidence: PMID 10714900
   Note: Reaction included due to orthology and bidirectional BLAST with S. cerevisiae gene, added by getModelFromHomology

21. 2-aceto-2-hydroxybutanoate synthase (y000016), EC 2.2.1.6
   2-oxobutanoate + H+ + pyruvate => (S)-2-acetyl-2-hydroxybutanoate + CO2  (mitochondrion)
   Genes: YALI0C00253g or (YALI0C09636g and YALI0C00253g)
   Evidence: PMID 8972574
   Note: Reaction included due to orthology and bidirectional BLAST with S. cerevisiae gene, added by getModelFromHomology, manual curated grRules

22. ketol-acid reductoisomerase (2-aceto-2-hydroxybutanoate) (y000669), EC 1.1.1.86
   (S)-2-acetyl-2-hydroxybutanoate + H+ + NADPH => (2R,3R)-2,3-dihydroxy-3-methylpentanoate + NADP(+)  (mitochondrion)
   Genes: YALI0D03135g
   Evidence: PMID 3027658
   Note: Reaction included due to orthology and bidirectional BLAST with S. cerevisiae gene, added by getModelFromHomology

23. dihydroxy-acid dehydratase (2,3-dihydroxy-3-methylpentanoate) (y000353), EC 4.2.1.9
   (2R,3R)-2,3-dihydroxy-3-methylpentanoate => (S)-3-methyl-2-oxopentanoate + H2O  (mitochondrion)
   Genes: YALI0C23408g
   Evidence: PMID 14576278
   Note: Reaction included due to orthology and bidirectional BLAST with S. cerevisiae gene, added by getModelFromHomology

24. acetolactate synthase (y000097), EC 2.2.1.6
   H+ + 2 pyruvate => 2-acetyllactic acid + CO2  (mitochondrion)
   Genes: YALI0C00253g or (YALI0C09636g and YALI0C00253g)
   Evidence: PMID 8972574
   Note: Reaction included due to orthology and bidirectional BLAST with S. cerevisiae gene, added by getModelFromHomology, manual curated grRules

25. acetohydroxy acid isomeroreductase (y000096), EC 1.1.1.86
   2-acetyllactic acid + H+ + NADPH => (R)-2,3-dihydroxy-3-methylbutanoate + NADP(+)  (mitochondrion)
   Genes: YALI0D03135g
   Evidence: PMID 8972574
   Note: Reaction included due to orthology and bidirectional BLAST with S. cerevisiae gene, added by getModelFromHomology

26. dihydroxy-acid dehydratase (2,3-dihydroxy-3-methylbutanoate) (y000352), EC 4.2.1.9
   (R)-2,3-dihydroxy-3-methylbutanoate => 3-methyl-2-oxobutanoate + H2O  (mitochondrion)
   Genes: YALI0C23408g
   Evidence: PMID 14576278
   Note: Reaction included due to orthology and bidirectional BLAST with S. cerevisiae gene, added by getModelFromHomology

27. 3-isopropylmalate dehydratase (y000060), EC 4.2.1.33
   (2R,3S)-3-isopropylmalate <=> 2-isopropylmaleic acid + H2O  (cytoplasm)
   Genes: YALI0B01364g
   Evidence: PMID 3071717
   Note: Reaction included due to orthology and bidirectional BLAST with S. cerevisiae gene, added by getModelFromHomology

28. 2-isopropylmalate hydratase (y000023), EC 4.2.1.33
   2-isopropylmaleic acid + H2O <=> 2-isopropylmalate  (cytoplasm)
   Genes: YALI0B01364g
   Evidence: PMID 3071717
   Note: Reaction included due to orthology and bidirectional BLAST with S. cerevisiae gene, added by getModelFromHomology

29. 3-isopropylmalate dehydrogenase (y000061), EC 1.1.1.85
   (2R,3S)-3-isopropylmalate + NAD => (2S)-2-isopropyl-3-oxosuccinate + H+ + NADH  (cytoplasm)
   Genes: YALI0C00407g
   Evidence: PMID 6297759
   Note: Identified by MENECO to produce biomass components

30. 2-oxo-4-methyl-3-carboxypentanoate decarboxylation (y000029), EC 2.6.1.42
   (2S)-2-isopropyl-3-oxosuccinate + H+ => 4-methyl-2-oxopentanoate + CO2  (cytoplasm)
   Genes: YALI0F19910g
   Note: Reaction included due to orthology and bidirectional BLAST with S. cerevisiae gene, added by getModelFromHomology

31. leucine transaminase (y000699), EC 2.6.1.42
   2-oxoglutarate + L-leucine <=> 4-methyl-2-oxopentanoate + L-glutamate  (cytoplasm)
   Genes: YALI0F19910g
   Evidence: PMID 9748245
   Note: Reaction included due to orthology and bidirectional BLAST with S. cerevisiae gene, added by getModelFromHomology

32. 2-aminoadipate transaminase (y000018), EC 2.6.1.39, 2.6.1.57, 2.6.1.7
   2-oxoadipic acid + L-glutamate <=> 2-oxoglutarate + L-2-aminoadipate  (cytoplasm)
   Genes: YALI0E08360g or YALI0E20977g or YALI0E28787g
   Evidence: PMID 10714900, 19342587
   Note: Reaction included due to orthology and bidirectional BLAST with S. cerevisiae gene, added by getModelFromHomology

33. aspartate transaminase (y000216), EC 2.6.1.1
   2-oxoglutarate + L-aspartate <=> L-glutamate + oxaloacetate  (cytoplasm)
   Genes: YALI0B02178g or YALI0F29337g
   Evidence: PMID 1859361
   Note: Reaction included due to bidirectional BLAST with S. cerevisiae gene, added by getModelFromHomology

34. glutamate 5-kinase (y000468), EC 2.7.2.11
   ATP + L-glutamate => ADP + L-gamma-glutamyl phosphate  (cytoplasm)
   Genes: YALI0A19206g
   Note: Reaction included due to orthology and bidirectional BLAST with S. cerevisiae gene, added by getModelFromHomology

35. glutamate-5-semialdehyde dehydrogenase (y000473), EC 1.2.1.41
   H+ + L-gamma-glutamyl phosphate + NADPH => L-glutamic 5-semialdehyde + NADP(+) + phosphate  (cytoplasm)
   Genes: YALI0E30481g
   Note: Reaction included due to orthology and bidirectional BLAST with S. cerevisiae gene, added by getModelFromHomology

36. isocitrate dehydrogenase (NADP) (y000659), EC 1.1.1.42
   isocitrate + NADP(+) => 2-oxoglutarate + CO2 + NADPH  (cytoplasm)
   Genes: YALI0F04095g
   Evidence: PMID 9175438
   Note: Reaction included due to orthology and bidirectional BLAST with S. cerevisiae gene, added by getModelFromHomology

37. glutamate synthase (NADH2) (y000472), EC 1.4.1.14
   2-oxoglutarate + H+ + L-glutamine + NADH => 2 L-glutamate + NAD  (cytoplasm)
   Genes: YALI0B19998g
   Evidence: PMID 9657994
   Note: Reaction included due to orthology and bidirectional BLAST with S. cerevisiae gene, added by getModelFromHomology

38. glutamine synthetase (y000476), EC 6.3.1.2
   ammonium + ATP + L-glutamate => ADP + H+ + L-glutamine + phosphate  (cytoplasm)
   Genes: YALI0F00506g
   Evidence: PMID 9611819
   Note: Reaction included due to bidirectional BLAST with S. cerevisiae gene, added by getModelFromHomology

39. anthranilate synthase (y000203), EC 4.1.3.27
   chorismate + L-glutamine => anthranilate + H+ + L-glutamate + pyruvate  (cytoplasm)
   Genes: YALI0E14751g and YALI0D11110g
   Evidence: PMID 8001582
   Note: Reaction included due to orthology and bidirectional BLAST with S. cerevisiae gene, added by getModelFromHomology

40. anthranilate phosphoribosyltransferase (y000202), EC 2.4.2.18
   anthranilate + PRPP => diphosphate + N-(5-phospho-beta-D-ribosyl)anthranilate  (cytoplasm)
   Genes: YALI0D27170g
   Note: Reaction included due to orthology and bidirectional BLAST with S. cerevisiae gene, added by getModelFromHomology

41. phosphoribosylanthranilate isomerase (y000913), EC 5.3.1.24
   N-(5-phospho-beta-D-ribosyl)anthranilate => 1-(2-carboxyphenylamino)-1-deoxy-D-ribulose 5-phosphate  (cytoplasm)
   Genes: YALI0B07667g
   Evidence: PMID 348687
   Note: Reaction included due to bidirectional BLAST with S. cerevisiae gene, added by getModelFromHomology

42. indole-3-glycerol-phosphate synthase (y000566), EC 4.1.1.48, 4.1.3.27
   1-(2-carboxyphenylamino)-1-deoxy-D-ribulose 5-phosphate + H+ => 1-C-(indol-3-yl)glycerol 3-phosphate + CO2 + H2O  (cytoplasm)
   Genes: YALI0D11110g
   Evidence: PMID 6323449
   Note: Reaction included due to orthology and bidirectional BLAST with S. cerevisiae gene, added by getModelFromHomology

43. tryptophan synthase (indoleglycerol phosphate) (y001055), EC 4.2.1.20
   1-C-(indol-3-yl)glycerol 3-phosphate + L-serine => glyceraldehyde 3-phosphate + H2O + L-tryptophan  (cytoplasm)
   Genes: YALI0F24893g
   Evidence: PMID 6342605
   Note: Reaction included due to orthology and bidirectional BLAST with S. cerevisiae gene, added by getModelFromHomology

44. fructose-bisphosphate aldolase (y000450), EC 4.1.2.13
   D-fructose 1,6-bisphosphate <=> dihydroxyacetone phosphate + glyceraldehyde 3-phosphate  (cytoplasm)
   Genes: YALI0E26004g
   Evidence: PMID 8435847
   Note: Reaction included due to orthology and bidirectional BLAST with S. cerevisiae gene, added by getModelFromHomology

45. D-fructose 1-phosphate D-glyceraldehyde-3-phosphate-lyase (y000322), EC 4.1.2.13
   D-fructose 1-phosphate <=> D-glyceraldehyde + dihydroxyacetone phosphate  (cytoplasm)
   Genes: YALI0E26004g
   Note: Reaction included due to orthology and bidirectional BLAST with S. cerevisiae gene, added by getModelFromHomology

46. sedoheptulose 1,7-bisphosphate D-glyceraldehyde-3-phosphate-lyase (y000990), EC 4.1.2.13
   sedoheptulose 1,7-bisphosphate <=> D-erythrose 4-phosphate + dihydroxyacetone phosphate  (cytoplasm)
   Genes: YALI0E26004g
   Note: Reaction included due to orthology and bidirectional BLAST with S. cerevisiae gene, added by getModelFromHomology

47. 3-deoxy-D-arabino-heptulosonate 7-phosphate synthetase (y000042), EC 2.5.1.54
   D-erythrose 4-phosphate + H2O + phosphoenolpyruvate => 7-phospho-2-dehydro-3-deoxy-D-arabino-heptonic acid + phosphate  (cytoplasm)
   Genes: YALI0B20020g or YALI0C06952g
   Evidence: PMID 2880280
   Note: Reaction included due to orthology and bidirectional BLAST with S. cerevisiae gene, added by getModelFromHomology

48. 3-dehydroquinate synthase (y000040), EC 1.1.1.25, 2.5.1.19, 2.7.1.71, 4.2.1.10, 4.2.3.4
   7-phospho-2-dehydro-3-deoxy-D-arabino-heptonic acid => 3-dehydroquinate + phosphate  (cytoplasm)
   Genes: YALI0F12639g
   Evidence: PMID 6355828
   Note: Reaction included due to orthology and bidirectional BLAST with S. cerevisiae gene, added by getModelFromHomology

49. 3-dehydroquinate dehydratase (y000039), EC 1.1.1.25, 2.5.1.19, 2.7.1.71, 4.2.1.10, 4.2.3.4
   3-dehydroquinate => 3-dehydroshikimate + H2O  (cytoplasm)
   Genes: YALI0F12639g
   Note: Reaction included due to orthology and bidirectional BLAST with S. cerevisiae gene, added by getModelFromHomology

50. shikimate dehydrogenase (y000996), EC 1.1.1.25, 2.5.1.19, 2.7.1.71, 4.2.1.10, 4.2.3.4
   3-dehydroshikimate + H+ + NADPH => NADP(+) + shikimate  (cytoplasm)
   Genes: YALI0F12639g
   Evidence: PMID 6355828
   Note: Reaction included due to orthology and bidirectional BLAST with S. cerevisiae gene, added by getModelFromHomology

51. shikimate kinase (y000997), EC 1.1.1.25, 2.5.1.19, 2.7.1.71, 4.2.1.10, 4.2.3.4
   ATP + shikimate => 3-phosphoshikimic acid + ADP + H+  (cytoplasm)
   Genes: YALI0F12639g
   Evidence: PMID 6355828
   Note: Reaction included due to orthology and bidirectional BLAST with S. cerevisiae gene, added by getModelFromHomology

52. 3-phosphoshikimate 1-carboxyvinyltransferase (y000065), EC 1.1.1.25, 2.5.1.19, 2.7.1.71, 4.2.1.10, 4.2.3.4
   3-phosphoshikimic acid + phosphoenolpyruvate => 5-O-(1-carboxyvinyl)-3-phosphoshikimic acid + phosphate  (cytoplasm)
   Genes: YALI0F12639g
   Evidence: PMID 6355828
   Note: Reaction included due to orthology and bidirectional BLAST with S. cerevisiae gene, added by getModelFromHomology

53. chorismate synthase (y000279), EC 4.2.3.5
   5-O-(1-carboxyvinyl)-3-phosphoshikimic acid => chorismate + phosphate  (cytoplasm)
   Genes: YALI0D17930g
   Evidence: PMID 8971708
   Note: Reaction included due to orthology and bidirectional BLAST with S. cerevisiae gene, added by getModelFromHomology

54. chorismate mutase (y000278), EC 5.4.99.5
   chorismate => prephenate  (cytoplasm)
   Genes: YALI0E17479g
   Evidence: PMID 3027508
   Note: Reaction included due to orthology and bidirectional BLAST with S. cerevisiae gene, added by getModelFromHomology

55. prephenate dehydratase (y000938), EC 4.2.1.51
   H+ + prephenate => CO2 + H2O + keto-phenylpyruvate  (cytoplasm)
   Genes: YALI0B17336g
   Evidence: PMID 7502583
   Note: Reaction included due to orthology with S. cerevisiae gene, added by getModelFromHomology

56. phenylalanine transaminase (y000851), EC 2.6.1.39, 2.6.1.57
   2-oxoglutarate + L-phenylalanine <=> keto-phenylpyruvate + L-glutamate  (cytoplasm)
   Genes: YALI0E20977g
   Evidence: PMID 9491082, 9491083
   Note: Reaction included due to orthology and bidirectional BLAST with S. cerevisiae gene, added by getModelFromHomology

57. histidinol-phosphate transaminase (y000538), EC 2.6.1.9
   3-(imidazol-4-yl)-2-oxopropyl dihydrogen phosphate + L-glutamate => 2-oxoglutarate + L-histidinol phosphate  (cytoplasm)
   Genes: YALI0E01254g
   Note: Reaction included due to orthology and bidirectional BLAST with S. cerevisiae gene, added by getModelFromHomology

58. isoleucine transaminase (y000663), EC 2.6.1.42
   2-oxoglutarate + L-isoleucine <=> (S)-3-methyl-2-oxopentanoate + L-glutamate  (cytoplasm)
   Genes: YALI0F19910g
   Evidence: PMID 8798704
   Note: Reaction included due to orthology and bidirectional BLAST with S. cerevisiae gene, added by getModelFromHomology

59. phosphoserine transaminase (y000918), EC 2.6.1.52
   3-phospho-hydroxypyruvate + L-glutamate => 2-oxoglutarate + 3-phospho-serine  (cytoplasm)
   Genes: YALI0F06468g
   Evidence: PMID 8017107
   Note: Reaction included due to orthology and bidirectional BLAST with S. cerevisiae gene, added by getModelFromHomology

60. L-erythro-4-hydroxyglutamate:2-oxoglutarate aminotransferase (y000681), EC 2.6.1.1
   2-oxoglutarate + erythro-4-hydroxy-L-glutamic acid => L-glutamate + 4-hydroxy-2-oxoglutarate  (cytoplasm)
   Genes: YALI0B02178g or YALI0F29337g
   Note: Reaction included due to bidirectional BLAST with S. cerevisiae gene, added by getModelFromHomology

61. saccharopine dehydrogenase (NADP, L-glutamate forming) (y000989), EC 1.5.1.10
   H+ + L-allysine + L-glutamate + NADPH => H2O + L-saccharopine + NADP(+)  (cytoplasm)
   Genes: YALI0D22891g
   Evidence: PMID 3123231
   Note: Reaction included due to orthology and bidirectional BLAST with S. cerevisiae gene, added by getModelFromHomology

62. saccharopine dehydrogenase (NAD, L-lysine forming) (y000988), EC 1.5.1.7
   H2O + L-saccharopine + NAD => 2-oxoglutarate + H+ + L-lysine + NADH  (cytoplasm)
   Genes: YALI0B15444g
   Evidence: PMID 3928261
   Note: Reaction included due to orthology and bidirectional BLAST with S. cerevisiae gene, added by getModelFromHomology

63. tryptophan transaminase (y001056), EC 2.6.1.39, 2.6.1.57
   2-oxoglutarate + L-tryptophan => indole-3-pyruvate + L-glutamate  (cytoplasm)
   Genes: YALI0E20977g
   Evidence: PMID 9491082, 9491083
   Note: Reaction included due to orthology and bidirectional BLAST with S. cerevisiae gene, added by getModelFromHomology

64. tyrosine transaminase (y001063), EC 2.6.1.39, 2.6.1.57
   3-(4-hydroxyphenyl)pyruvate + L-glutamate <=> 2-oxoglutarate + L-tyrosine  (cytoplasm)
   Genes: YALI0E20977g
   Evidence: PMID 9491082, 9491083
   Note: Reaction included due to orthology and bidirectional BLAST with S. cerevisiae gene, added by getModelFromHomology

65. valine transaminase (y001087), EC 2.6.1.42
   2-oxoglutarate + L-valine <=> 3-methyl-2-oxobutanoate + L-glutamate  (cytoplasm)
   Genes: YALI0F19910g
   Evidence: PMID 9748245
   Note: Reaction included due to orthology and bidirectional BLAST with S. cerevisiae gene, added by getModelFromHomology

66. 2-isopropylmalate synthase (y000024), EC 2.3.3.13
   3-methyl-2-oxobutanoate + acetyl-CoA + H2O => 2-isopropylmalate + CoA + H+  (cytoplasm)
   Genes: YALI0B07447g
   Evidence: PMID 6090272
   Note: Reaction included due to bidirectional BLAST with S. cerevisiae gene, added by getModelFromHomology

67. phosphoserine phosphatase (L-serine) (y000917), EC 3.1.3.3
   3-phospho-serine + H2O => L-serine + phosphate  (cytoplasm)
   Genes: YALI0B20438g
   Evidence: PMID 1326413
   Note: Reaction included due to orthology and bidirectional BLAST with S. cerevisiae gene, added by getModelFromHomology